Sulfur metabolism in an organism or community that the file does not name
Subsystem of F2R14 (sirno/niche_expansion_data), a genome-scale metabolic model of an organism or community that the file does not name. It holds 5 reactions and 4 genes.
The model file names no subsystems; reactions are grouped by the subsystem or pathway that their identifiers have in BiGG, VMH, KEGG or MetaCyc, so a group may be only a fragment of its pathway.

- Adenosine 5'-phosphosulfate + Reduced thioredoxin => AMP + 2 H+ + Sulfite + Oxidized thioredoxin in the cytosol. Adenosine 5'-phosphosulfate reductase; (EC 1.8.4.10), encoded by SEED_fig_6666666_304703_peg_839.
- 5 H+ + 3 Nicotinamide adenine dinucleotide phosphate - reduced + Sulfite => 3 H2O + Hydrogen sulfide + 3 Nicotinamide adenine dinucleotide phosphate in the cytosol. Sulfite reductase (NADPH2) (EC 1.8.1.2), encoded by SEED_fig_6666666_304703_peg_838.
- 2 Reduced glutathione + Thiosulfate <=> Oxidized glutathione + Hydrogen sulfide + Sulfite in the cytosol. Thiosulfate Reductase (EC 2.8.1.3), no gene assigned.
- Reduced FMN + O2 + Taurine => Aminoacetaldehyde + FMN + H+ + H2O + Sulfite in the cytosol. FMNH2 dependent monooxygenase, encoded by SEED_fig_6666666_304703_peg_3258.
- Aminoacetaldehyde + H2O + Nicotinamide adenine dinucleotide => Glycine + 2 H+ + Nicotinamide adenine dinucleotide - reduced in the cytosol. Aminoacetaldehyde oxidation, encoded by SEED_fig_6666666_304703_peg_2622.